A KEGG organism pathway
Organism: Mycobacterium sp. MOTT36Y (Prokaryotes > Bacteria > Actinomycetota > Mycobacterium)
Derived from the reference map by orthology, which does not show that the pathway is active here.

Reaction sequence 1:
1. Pyruvate => (S)-2-Acetolactate. (S)-2-Acetolactate + CO2 <=> 2 Pyruvate (R00226, EC 2.2.1.6). Catalysed by acetolactate synthase I/II/III large subunit: W7S_02730, W7S_18135, W7S_18365, W7S_21555, W7S_24285, W7S_25195; acetolactate synthase I/III small subunit: ilvH (W7S_18360).
2. (S)-2-Acetolactate <=> 3-Hydroxy-3-methyl-2-oxobutanoic acid (R05071, EC 1.1.1.86). Catalysed by ketol-acid reductoisomerase: W7S_18355.
3. 3-Hydroxy-3-methyl-2-oxobutanoic acid <=> (R)-2,3-Dihydroxy-3-methylbutanoate. (R)-2,3-Dihydroxy-3-methylbutanoate + NADP+ <=> 3-Hydroxy-3-methyl-2-oxobutanoic acid + NADPH + H+ (R04440, EC 1.1.1.86). Catalysed by ketol-acid reductoisomerase: W7S_18355.
Alternative to steps 2-3: (S)-2-Acetolactate => (R)-2,3-Dihydroxy-3-methylbutanoate. (R)-2,3-Dihydroxy-3-methylbutanoate + NADP+ <=> (S)-2-Acetolactate + NADPH + H+ (R04439, EC 1.1.1.86). Catalysed by ketol-acid reductoisomerase: W7S_18355.
4. (R)-2,3-Dihydroxy-3-methylbutanoate => 3-Methyl-2-oxobutanoic acid. (R)-2,3-Dihydroxy-3-methylbutanoate <=> 3-Methyl-2-oxobutanoic acid + H2O (R04441, EC 4.2.1.9). Catalysed by dihydroxy-acid dehydratase: W7S_24565.
5. 3-Methyl-2-oxobutanoic acid => L-Valine. L-Valine + 2-Oxoglutarate <=> 3-Methyl-2-oxobutanoic acid + L-Glutamate (R01214, EC 2.6.1.42). Catalysed by branched-chain amino acid aminotransferase: W7S_10600.
6. New starting compound: 2-Oxobutanoate => (S)-2-Aceto-2-hydroxybutanoate. Pyruvate + 2-Oxobutanoate <=> (S)-2-Aceto-2-hydroxybutanoate + CO2 (R08648, EC 2.2.1.6). Catalysed by acetolactate synthase I/II/III large subunit: W7S_02730, W7S_18135, W7S_18365, W7S_21555, W7S_24285, W7S_25195; acetolactate synthase I/III small subunit: ilvH.
7. (S)-2-Aceto-2-hydroxybutanoate <=> (R)-3-Hydroxy-3-methyl-2-oxopentanoate (R05069, EC 1.1.1.86). Catalysed by ketol-acid reductoisomerase: W7S_18355.
8. (R)-3-Hydroxy-3-methyl-2-oxopentanoate <=> (R)-2,3-Dihydroxy-3-methylpentanoate. (R)-2,3-Dihydroxy-3-methylpentanoate + NADP+ <=> (R)-3-Hydroxy-3-methyl-2-oxopentanoate + NADPH + H+ (R05068, EC 1.1.1.86). Catalysed by ketol-acid reductoisomerase: W7S_18355.
9. (R)-2,3-Dihydroxy-3-methylpentanoate => (S)-3-Methyl-2-oxopentanoic acid. (R)-2,3-Dihydroxy-3-methylpentanoate <=> (S)-3-Methyl-2-oxopentanoic acid + H2O (R05070, EC 4.2.1.9). Catalysed by dihydroxy-acid dehydratase: W7S_24565.
10. (S)-3-Methyl-2-oxopentanoic acid => L-Isoleucine. L-Isoleucine + 2-Oxoglutarate <=> (S)-3-Methyl-2-oxopentanoic acid + L-Glutamate (R02199, EC 2.6.1.42). Catalysed by branched-chain amino acid aminotransferase: W7S_10600.

Reaction sequence 2:
1. 3-Methyl-2-oxobutanoic acid + Acetyl-CoA => alpha-Isopropylmalate. alpha-Isopropylmalate + CoA <=> Acetyl-CoA + 3-Methyl-2-oxobutanoic acid + H2O (R01213, EC 2.3.3.13). Catalysed by 2-isopropylmalate synthase: W7S_01695.
2. alpha-Isopropylmalate <=> (2R,3S)-3-Isopropylmalate. alpha-Isopropylmalate <=> 2-Isopropylmaleate + H2O (R03968, EC 4.2.1.33). Catalysed by 3-isopropylmalate/(R)-2-methylmalate dehydratase large subunit: W7S_18300; 3-isopropylmalate/(R)-2-methylmalate dehydratase small subunit: leuD (W7S_18295). Then: (2R,3S)-3-Isopropylmalate <=> 2-Isopropylmaleate + H2O (R04001, EC 4.2.1.33). Catalysed by 3-isopropylmalate/(R)-2-methylmalate dehydratase large subunit: W7S_18300; 3-isopropylmalate/(R)-2-methylmalate dehydratase small subunit: leuD.
3. (2R,3S)-3-Isopropylmalate => 4-Methyl-2-oxopentanoate. (2R,3S)-3-Isopropylmalate + NAD+ <=> (2S)-2-Isopropyl-3-oxosuccinate + NADH + H+ (R04426, EC 1.1.1.85). Catalysed by 3-isopropylmalate dehydrogenase: W7S_18335. Then: 4-Methyl-2-oxopentanoate + CO2 <=> (2S)-2-Isopropyl-3-oxosuccinate (R01652). Non-enzymatic.

Reaction sequence 3 (genes listed for only part of it):
1. Pyruvate => (R)-2-Methylmalate. Reaction R07399. No gene is listed for this step.
2. (R)-2-Methylmalate => 2-Methylmaleate. (R)-2-Methylmalate <=> 2-Methylmaleate + H2O (R03896, EC 4.2.1.35). Catalysed by 3-isopropylmalate/(R)-2-methylmalate dehydratase large subunit: W7S_18300; 3-isopropylmalate/(R)-2-methylmalate dehydratase small subunit: leuD.
3. 2-Methylmaleate => D-erythro-3-Methylmalate. 2-Methylmaleate + H2O <=> D-erythro-3-Methylmalate (R03898, EC 4.2.1.35). Catalysed by 3-isopropylmalate/(R)-2-methylmalate dehydratase large subunit: W7S_18300; 3-isopropylmalate/(R)-2-methylmalate dehydratase small subunit: leuD.
4. D-erythro-3-Methylmalate => 2-Oxobutanoate. 2-Oxobutanoate + CO2 + NADH + H+ <=> D-erythro-3-Methylmalate + NAD+ (R00994, EC 1.1.1.85). Catalysed by 3-isopropylmalate dehydrogenase: W7S_18335.

Further reactions:
L-Threonine => 2-Oxobutanoate. L-Threonine <=> 2-Oxobutanoate + Ammonia (R00996, EC 4.3.1.19). Catalysed by threonine dehydratase: W7S_15180.
3-Methyl-2-oxobutanoic acid <=> L-Valine. L-Valine + Pyruvate <=> 3-Methyl-2-oxobutanoic acid + L-Alanine (R01215, EC 2.6.1.66). Catalysed by alanine-synthesizing transaminase: W7S_23695.
L-Leucine <=> 4-Methyl-2-oxopentanoate. L-Leucine + 2-Oxoglutarate <=> 4-Methyl-2-oxopentanoate + L-Glutamate (R01090, EC 2.6.1.42). Catalysed by branched-chain amino acid aminotransferase: W7S_10600.

The pathway described above: Valine, leucine and isoleucine biosynthesis - Mycobacterium sp. MOTT36Y
KEGG pathway mmm00290
Class: Metabolism > Amino acid metabolism

Modules complete in this genome:
Valine/isoleucine biosynthesis, pyruvate => valine / 2-oxobutanoate => isoleucine (M00019)
Isoleucine biosynthesis, threonine => 2-oxobutanoate => isoleucine (M00570)
Leucine biosynthesis, 2-oxoisovalerate => 2-oxoisocaproate (M00432)
